pyruvate fermentation to isobutanol (engineered) in an organism or community that the file does not name
Subsystem of Ectocarpus_Saccharina_orthofinder (natJimenez/eukaryo_methods), a genome-scale metabolic model of an organism or community that the file does not name. It holds 3 reactions and 4 genes.

1. 2,3-dihydroxy-isovalerate:NADP+ oxidoreductase (isomerizing)
   NADPH + H+ + (S)-2-acetolactate → (2R)-2,3-dihydroxy-3-methylbutanoate + NADP+  (cytosol)
   Genes: CBJ26148.1

2. 2,3-dihydroxy-isovalerate dehydratase
   (2R)-2,3-dihydroxy-3-methylbutanoate → 3-methyl-2-oxobutanoate + H2O  (cytosol)
   Genes: CBJ26240.1

3. alcohol dehydrogenase (NAD)
   isobutanol + NAD+ ⇌ H+ + isobutanal + NADH  (cytosol)
   Genes: (CBJ48774.1) or (CBN80045.1)